A KEGG organism pathway
Organism: Ruegeria sp. THAF33 (Prokaryotes > Bacteria > Alphaproteobacteria > Ruegeria) (part 1 of 3)
Projected from a reference pathway through KEGG orthologs, so not all of it need apply to this organism.

Reaction sequence 1:
(1) Acetyl-CoA <=> Acetoacetyl-CoA. 2 Acetyl-CoA <=> CoA + Acetoacetyl-CoA (R00238, EC 2.3.1.9). Catalysed by acetyl-CoA C-acetyltransferase: phbA (FIU92_01165), fadA (FIU92_04565), thlA (FIU92_14500), bktB (FIU92_17455).
(2) Acetoacetyl-CoA <=> (R)-3-Hydroxybutanoyl-CoA. (R)-3-Hydroxybutanoyl-CoA + NADP+ <=> Acetoacetyl-CoA + NADPH + H+ (R01977, EC 1.1.1.36). Catalysed by acetoacetyl-CoA reductase: fabG3 (FIU92_01160).
(3) (R)-3-Hydroxybutanoyl-CoA <=> Crotonoyl-CoA. (R)-3-Hydroxybutanoyl-CoA <=> Crotonoyl-CoA + H2O (R03027, EC 4.2.1.55). Catalysed by 3-hydroxybutyryl-CoA dehydratase: phaJ (FIU92_13070).
(4) Crotonoyl-CoA <=> (2S)-Ethylmalonyl-CoA. (2S)-Ethylmalonyl-CoA + NADP+ <=> Crotonoyl-CoA + CO2 + NADPH + H+ (R09291, EC 1.3.1.85). Catalysed by crotonyl-CoA carboxylase/reductase: ccrA1 (FIU92_01410).
(5) (2S)-Ethylmalonyl-CoA <=> (2R)-Ethylmalonyl-CoA (R09979, EC 5.1.99.1). Catalysed by methylmalonyl-CoA/ethylmalonyl-CoA epimerase: FIU92_12830.
(6) (2R)-Ethylmalonyl-CoA <=> (2S)-Methylsuccinyl-CoA (R09292, EC 5.4.99.63). Catalysed by ethylmalonyl-CoA mutase: scpA1 (FIU92_01400).
(7) (2S)-Methylsuccinyl-CoA <=> 2-Methylfumaryl-CoA. (2S)-Methylsuccinyl-CoA + Electron-transferring flavoprotein <=> 2-Methylfumaryl-CoA + Reduced electron-transferring flavoprotein (R09293, EC 1.3.8.12). Catalysed by (2S)-methylsuccinyl-CoA dehydrogenase: mmgC1 (FIU92_02785).
(8) 2-Methylfumaryl-CoA <=> L-erythro-3-Methylmalyl-CoA. L-erythro-3-Methylmalyl-CoA <=> 2-Methylfumaryl-CoA + H2O (R05076, EC 4.2.1.148). Catalysed by 2-methylfumaryl-CoA hydratase: FIU92_01335.
(9) L-erythro-3-Methylmalyl-CoA <=> Propanoyl-CoA + Glyoxylate. Propanoyl-CoA + Glyoxylate <=> L-erythro-3-Methylmalyl-CoA (R00934, EC 4.1.3.24). Catalysed by malyl-CoA/(S)-citramalyl-CoA lyase: mcl2 (FIU92_13270), mcl3 (FIU92_19865).
(10) Glyoxylate <=> L-Malyl-CoA. L-Malyl-CoA <=> Acetyl-CoA + Glyoxylate (R00473, EC 4.1.3.24). Catalysed by malyl-CoA/(S)-citramalyl-CoA lyase: mcl2, mcl3.
(11) L-Malyl-CoA <=> (S)-Malate. L-Malyl-CoA + H2O <=> (S)-Malate + CoA (R10612, EC 3.1.2.30). Catalysed by (3S)-malyl-CoA thioesterase: mcl1 (FIU92_01320).
(12) From the product of step 9: Propanoyl-CoA <=> (S)-Methylmalonyl-CoA. ATP + Propanoyl-CoA + HCO3- <=> ADP + Orthophosphate + (S)-Methylmalonyl-CoA (R01859, EC 6.4.1.3). Catalysed by propionyl-CoA carboxylase alpha subunit: accA2 (FIU92_11735); propionyl-CoA carboxylase beta subunit: accD1 (FIU92_11760).
(13) (S)-Methylmalonyl-CoA <=> (R)-Methylmalonyl-CoA. (R)-Methylmalonyl-CoA <=> (S)-Methylmalonyl-CoA (R02765, EC 5.1.99.1). Catalysed by methylmalonyl-CoA/ethylmalonyl-CoA epimerase: FIU92_12830.
(14) (R)-Methylmalonyl-CoA <=> Succinyl-CoA (R00833, EC 5.4.99.2). Catalysed by methylmalonyl-CoA mutase: scpA3 (FIU92_11725).

Reaction sequence 2:
(1) Benzoate <=> (1R,6S)-1,6-Dihydroxycyclohexa-2,4-diene-1-carboxylate. Benzoate + NADH + H+ + Oxygen <=> (1R,6S)-1,6-Dihydroxycyclohexa-2,4-diene-1-carboxylate + NAD+ (R05621, EC 1.14.12.10). Catalysed by benzoate/toluate 1,2-dioxygenase subunit alpha: cbdA (FIU92_22575); benzoate/toluate 1,2-dioxygenase subunit beta: cbdB (FIU92_22570); benzoate/toluate 1,2-dioxygenase reductase component: benC (FIU92_22565).
(2) (1R,6S)-1,6-Dihydroxycyclohexa-2,4-diene-1-carboxylate <=> Catechol. (1R,6S)-1,6-Dihydroxycyclohexa-2,4-diene-1-carboxylate + NAD+ <=> Catechol + NADH + CO2 + H+ (R00813, EC 1.3.1.25). Catalysed by dihydroxycyclohexadiene carboxylate dehydrogenase: novJ (FIU92_22560).
(3) New starting compound: Toluate <=> cis-1,2-Dihydroxy-4-methylcyclohexa-3,5-diene-1-carboxylate. Toluate + Oxygen + NADH + H+ <=> cis-1,2-Dihydroxy-4-methylcyclohexa-3,5-diene-1-carboxylate + NAD+ (R05290, EC 1.14.12.-). Catalysed by benzoate/toluate 1,2-dioxygenase subunit alpha: cbdA; benzoate/toluate 1,2-dioxygenase subunit beta: cbdB; benzoate/toluate 1,2-dioxygenase reductase component: benC.
(4) cis-1,2-Dihydroxy-4-methylcyclohexa-3,5-diene-1-carboxylate <=> 4-Methylcatechol. cis-1,2-Dihydroxy-4-methylcyclohexa-3,5-diene-1-carboxylate + NAD+ <=> 4-Methylcatechol + CO2 + NADH + H+ (R05292, EC 1.3.1.67). Catalysed by dihydroxycyclohexadiene carboxylate dehydrogenase: novJ.
(5) New starting compound: o-Toluate <=> 1,2-Dihydroxy-6-methylcyclohexa-3,5-dienecarboxylate. o-Toluate + Oxygen + NADH + H+ <=> 1,2-Dihydroxy-6-methylcyclohexa-3,5-dienecarboxylate + NAD+ (R05428, EC 1.14.12.-). Catalysed by benzoate/toluate 1,2-dioxygenase subunit alpha: cbdA; benzoate/toluate 1,2-dioxygenase subunit beta: cbdB; benzoate/toluate 1,2-dioxygenase reductase component: benC.
(6) 1,2-Dihydroxy-6-methylcyclohexa-3,5-dienecarboxylate <=> 2,3-Dihydroxytoluene. 1,2-Dihydroxy-6-methylcyclohexa-3,5-dienecarboxylate + NAD+ <=> 2,3-Dihydroxytoluene + NADH + CO2 + H+ (R05314, EC 1.3.1.68). Catalysed by dihydroxycyclohexadiene carboxylate dehydrogenase: novJ.
(7) New starting compound: m-Methylbenzoate <=> 1,6-Dihydroxy-5-methylcyclohexa-2,4-dienecarboxylate. m-Methylbenzoate + NADH + Oxygen + H+ <=> 1,6-Dihydroxy-5-methylcyclohexa-2,4-dienecarboxylate + NAD+ (R05665, EC 1.14.12.-). Catalysed by benzoate/toluate 1,2-dioxygenase subunit alpha: cbdA; benzoate/toluate 1,2-dioxygenase subunit beta: cbdB; benzoate/toluate 1,2-dioxygenase reductase component: benC.
(8) 1,6-Dihydroxy-5-methylcyclohexa-2,4-dienecarboxylate <=> 2,3-Dihydroxytoluene. 1,6-Dihydroxy-5-methylcyclohexa-2,4-dienecarboxylate + NAD+ <=> 2,3-Dihydroxytoluene + CO2 + NADH + H+ (R05309, EC 1.3.1.-). Catalysed by dihydroxycyclohexadiene carboxylate dehydrogenase: novJ.

Reaction sequence 3:
(1) D-Fructose 6-phosphate + D-Glyceraldehyde 3-phosphate <=> D-Erythrose 4-phosphate + D-Xylulose 5-phosphate (R01067, EC 2.2.1.1). Catalysed by transketolase: tktB (FIU92_07005).
(2) D-Erythrose 4-phosphate + D-Fructose 6-phosphate <=> Sedoheptulose 7-phosphate + D-Glyceraldehyde 3-phosphate. Sedoheptulose 7-phosphate + D-Glyceraldehyde 3-phosphate <=> D-Erythrose 4-phosphate + D-Fructose 6-phosphate (R08575, EC 2.2.1.2). Catalysed by transaldolase: tal (FIU92_03445).
(3) Sedoheptulose 7-phosphate + D-Glyceraldehyde 3-phosphate <=> D-Ribose 5-phosphate + D-Xylulose 5-phosphate (R01641, EC 2.2.1.1). Catalysed by transketolase: tktB.
(4) D-Xylulose 5-phosphate <=> D-Ribulose 5-phosphate. D-Ribulose 5-phosphate <=> D-Xylulose 5-phosphate (R01529, EC 5.1.3.1). Catalysed by ribulose-phosphate 3-epimerase: rpe (FIU92_02905).
(5) D-Ribulose 5-phosphate <=> D-Ribose 5-phosphate. D-Ribose 5-phosphate <=> D-Ribulose 5-phosphate (R01056, EC 5.3.1.6). Catalysed by ribose 5-phosphate isomerase A: rpiA (FIU92_05475); ribose 5-phosphate isomerase B: rpiB (FIU92_13115).

Reaction sequence 4:
(1) Nitrate <=> Nitrite. Nitrite + Acceptor + H2O <=> Nitrate + Reduced acceptor (R00798, EC 1.7.99.-). Catalysed by assimilatory nitrate reductase catalytic subunit: nasA (FIU92_12240); nitrate reductase (cytochrome): napA (FIU92_19715); nitrate reductase (cytochrome), electron transfer subunit: napB (FIU92_19730).
Alternative to step 1: Nitrate => Nitrite. 2 Ferrocytochrome + Nitrate <=> 2 Ferricytochrome + Nitrite + H2O (R03071, EC 1.9.6.1). Catalysed by nitrate reductase (cytochrome): napA.
(2) Nitrite <=> Nitric oxide. Nitric oxide + H2O + Ferricytochrome c <=> Nitrite + Ferrocytochrome c + H+ (R00783, EC 1.7.2.1). Catalysed by nitrite reductase (NO-forming) / hydroxylamine reductase: nirS1 (FIU92_19605). Alternatively: Nitric oxide + H2O + Oxidized azurin <=> Nitrite + Reduced azurin + H+ (R00785, EC 1.7.2.1). Catalysed by nitrite reductase (NO-forming) / hydroxylamine reductase: nirS1.
(3) Nitric oxide <=> Nitrous oxide. 2 Nitric oxide + 2 Ferrocytochrome c + 2 H+ <=> Nitrous oxide + 2 Ferricytochrome c + H2O (R00294, EC 1.7.2.5). Catalysed by nitric oxide reductase subunit C: norC (FIU92_19590); nitric oxide reductase subunit B: norB (FIU92_19585).
(4) Nitrous oxide <=> Nitrogen. Nitrogen + 2 Ferricytochrome c + H2O <=> Nitrous oxide + 2 Ferrocytochrome c + 2 H+ (R02804, EC 1.7.2.4). Catalysed by nitrous-oxide reductase: nosZ (FIU92_19675).

Reaction sequence 5:
(1) beta-D-Glucose 6-phosphate <=> D-Glucono-1,5-lactone 6-phosphate. beta-D-Glucose 6-phosphate + NADP+ <=> D-Glucono-1,5-lactone 6-phosphate + NADPH + H+ (R02736, EC 1.1.1.363, 1.1.1.49). Catalysed by glucose-6-phosphate 1-dehydrogenase: zwf1 (FIU92_03830), zwf2 (FIU92_08385).
(2) D-Glucono-1,5-lactone 6-phosphate <=> 6-Phospho-D-gluconate. D-Glucono-1,5-lactone 6-phosphate + H2O <=> 6-Phospho-D-gluconate (R02035, EC 3.1.1.31). Catalysed by 6-phosphogluconolactonase: pgl (FIU92_08380).
(3) 6-Phospho-D-gluconate <=> 2-Dehydro-3-deoxy-6-phospho-D-gluconate. 6-Phospho-D-gluconate <=> 2-Dehydro-3-deoxy-6-phospho-D-gluconate + H2O (R02036, EC 4.2.1.12). Catalysed by phosphogluconate dehydratase: edd (FIU92_03835).
(4) 2-Dehydro-3-deoxy-6-phospho-D-gluconate <=> D-Glyceraldehyde 3-phosphate + Pyruvate (R05605, EC 4.1.2.14). Catalysed by 2-dehydro-3-deoxyphosphogluconate aldolase / (4S)-4-hydroxy-2-oxoglutarate aldolase: eda (FIU92_03840).

Reaction sequence 6:
(1) Nitrate <=> Nitrite. Reaction R00798 (nasA, napA, napB), as in step 1 of reaction sequence 4.
(2) Nitrite <=> Ammonia. Ammonia + 3 NAD+ + 2 H2O <=> Nitrite + 3 NADH + 3 H+ (R00787, EC 1.7.1.4). Catalysed by nitrite reductase [NAD(P)H] small subunit: nasE (FIU92_12235); nitrite reductase [NAD(P)H] large subunit: nasD (FIU92_12230). Alternatively: Ammonia + 3 NADP+ + 2 H2O <=> Nitrite + 3 NADPH + 3 H+ (R00789, EC 1.7.1.4). Catalysed by nitrite reductase [NAD(P)H] small subunit: nasE; nitrite reductase [NAD(P)H] large subunit: nasD.

Reaction sequence 7:
(1) Acetyl-CoA <=> Acetyl phosphate. Acetyl-CoA + Orthophosphate <=> CoA + Acetyl phosphate (R00230, EC 2.3.1.8). Catalysed by phosphate acetyltransferase: pta1 (FIU92_14355).
(2) Acetyl phosphate <=> Acetate. ATP + Acetate <=> ADP + Acetyl phosphate (R00315, EC 2.7.2.1). Catalysed by acetate kinase: ackA (FIU92_19360).

Reaction sequence 8:
(1) (S)-Malate <=> Pyruvate + CO2. (S)-Malate + NADP+ <=> Pyruvate + CO2 + NADPH + H+ (R00216, EC 1.1.1.40). Catalysed by malate dehydrogenase (oxaloacetate-decarboxylating)(NADP+): maeB (FIU92_04500), tme (FIU92_16395).
(2) Pyruvate <=> Phosphoenolpyruvate. ATP + Pyruvate + Orthophosphate <=> AMP + Phosphoenolpyruvate + Diphosphate (R00206, EC 2.7.9.1). Catalysed by pyruvate, orthophosphate dikinase: ppdK (FIU92_05625).

Reaction sequence 9 (genes listed for only part of it):
(1) Acetyl-CoA <=> Malonyl-CoA. ATP + Acetyl-CoA + HCO3- <=> ADP + Orthophosphate + Malonyl-CoA (R00742, EC 6.4.1.2). Catalysed by acetyl-CoA carboxylase, biotin carboxylase subunit: accC (FIU92_04190); acetyl-CoA carboxylase carboxyl transferase subunit alpha: accA3 (FIU92_13295); acetyl-CoA carboxylase carboxyl transferase subunit beta: accD2 (FIU92_18750); acetyl-CoA carboxylase biotin carboxyl carrier protein: accB (FIU92_04195).
(2) Malonyl-CoA <=> 3-Oxopropanoate. Reaction R00740. No gene is listed for this step.
(3) 3-Oxopropanoate <=> 3-Hydroxypropanoate. Reaction R09289. No gene is listed for this step.
(4) 3-Hydroxypropanoate <=> 3-Hydroxypropionyl-CoA. Reaction R09286. No gene is listed for this step.
(5) 3-Hydroxypropionyl-CoA <=> Propenoyl-CoA. 3-Hydroxypropionyl-CoA <=> Propenoyl-CoA + H2O (R03045, EC 4.2.1.17). Catalysed by 3-hydroxyacyl-CoA dehydrogenase / enoyl-CoA hydratase / 3-hydroxybutyryl-CoA epimerase: fadJ (FIU92_04555).
(6) Propenoyl-CoA <=> Propanoyl-CoA. Propanoyl-CoA + NADP+ <=> Propenoyl-CoA + NADPH + H+ (R00919, EC 1.3.1.-). Catalysed by acrylyl-CoA reductase (NADPH): acuI (FIU92_07265).
(7) Propanoyl-CoA <=> (S)-Methylmalonyl-CoA. Reaction R01859 (accA2, accD1), as in step 12 of reaction sequence 1.
(8) (S)-Methylmalonyl-CoA <=> (R)-Methylmalonyl-CoA. Reaction R02765 (FIU92_12830), as in step 13 of reaction sequence 1.
(9) (R)-Methylmalonyl-CoA <=> Succinyl-CoA. Reaction R00833 (scpA3), as in step 14 of reaction sequence 1.
(10) Succinyl-CoA <=> Succinate. Reaction R00406. No gene is listed for this step.
(11) Succinate <=> Fumarate. Quinone + Succinate <=> Hydroquinone + Fumarate (R02164, EC 1.3.5.1). Catalysed by succinate dehydrogenase flavoprotein subunit: sdhA (FIU92_01355); succinate dehydrogenase iron-sulfur subunit: sdhB (FIU92_01370); succinate dehydrogenase cytochrome b subunit: sdhC (FIU92_01345); succinate dehydrogenase membrane anchor subunit: FIU92_01350.
(12) Fumarate <=> (S)-Malate. (S)-Malate <=> Fumarate + H2O (R01082, EC 4.2.1.2). Catalysed by fumarate hydratase, class II: fumC (FIU92_07190).
(13) (S)-Malate <=> L-Malyl-CoA. Reaction R00406. No gene is listed for this step.
(14) L-Malyl-CoA <=> Acetyl-CoA + Glyoxylate. Reaction R00473 (mcl2, mcl3), as in step 10 of reaction sequence 1.
(15) From the product of step 6: Propanoyl-CoA <=> L-erythro-3-Methylmalyl-CoA. Reaction R00934 (mcl2, mcl3), as in step 9 of reaction sequence 1.
(16) L-erythro-3-Methylmalyl-CoA <=> 2-Methylfumaryl-CoA. Reaction R05076 (FIU92_01335), as in step 8 of reaction sequence 1.
(17) 2-Methylfumaryl-CoA <=> 3-Methylfumaryl-CoA. Reaction R09283. No gene is listed for this step.
(18) 3-Methylfumaryl-CoA <=> (3S)-Citramalyl-CoA. 3-Methylfumaryl-CoA + H2O <=> (3S)-Citramalyl-CoA (R09282, EC 4.2.1.153). Catalysed by 3-methylfumaryl-CoA hydratase: FIU92_14400.
(19) (3S)-Citramalyl-CoA <=> Acetyl-CoA + Pyruvate (R00237, EC 4.1.3.25). Catalysed by malyl-CoA/(S)-citramalyl-CoA lyase: mcl2, mcl3.

Reaction sequence 10 (genes listed for only part of it):
(1) CO2 + D-Ribulose 1,5-bisphosphate <=> 3-Phospho-D-glycerate. Reaction R00024. No gene is listed for this step.
(2) 3-Phospho-D-glycerate <=> 3-Phospho-D-glyceroyl phosphate. ATP + 3-Phospho-D-glycerate <=> ADP + 3-Phospho-D-glyceroyl phosphate (R01512, EC 2.7.2.3). Catalysed by phosphoglycerate kinase: pgk (FIU92_09400).
(3) 3-Phospho-D-glyceroyl phosphate <=> D-Glyceraldehyde 3-phosphate. D-Glyceraldehyde 3-phosphate + Orthophosphate + NAD+ <=> 3-Phospho-D-glyceroyl phosphate + NADH + H+ (R01061, EC 1.2.1.12). Catalysed by glyceraldehyde 3-phosphate dehydrogenase (phosphorylating): gapB1 (FIU92_03340), gap1 (FIU92_06985), gapB2 (FIU92_06995).
(4) D-Glyceraldehyde 3-phosphate <=> Glycerone phosphate (R01015, EC 5.3.1.1). Catalysed by triosephosphate isomerase (TIM): tpiA (FIU92_06850).
(5) D-Glyceraldehyde 3-phosphate + Glycerone phosphate <=> D-Fructose 1,6-bisphosphate. D-Fructose 1,6-bisphosphate <=> Glycerone phosphate + D-Glyceraldehyde 3-phosphate (R01068, EC 4.1.2.13). Catalysed by fructose-bisphosphate aldolase, class I: fda (FIU92_07170); fructose-bisphosphate aldolase, class II: fba (FIU92_13745).
(6) D-Fructose 1,6-bisphosphate <=> D-Fructose 6-phosphate. D-Fructose 1,6-bisphosphate + H2O <=> D-Fructose 6-phosphate + Orthophosphate (R00762, EC 3.1.3.11). Catalysed by fructose-1,6-bisphosphatase II / sedoheptulose-1,7-bisphosphatase: glpX (FIU92_05200).
(7) D-Fructose 6-phosphate + D-Glyceraldehyde 3-phosphate <=> D-Erythrose 4-phosphate + D-Xylulose 5-phosphate. Reaction R01067 (tktB), as in step 1 of reaction sequence 3.
(8) D-Erythrose 4-phosphate + Glycerone phosphate <=> Sedoheptulose 1,7-bisphosphate. Sedoheptulose 1,7-bisphosphate <=> Glycerone phosphate + D-Erythrose 4-phosphate (R01829, EC 4.1.2.13). Catalysed by fructose-bisphosphate aldolase, class I: fda; fructose-bisphosphate aldolase, class II: fba.
(9) From the product of step 7: D-Erythrose 4-phosphate + D-Fructose 6-phosphate <=> Sedoheptulose 7-phosphate + D-Glyceraldehyde 3-phosphate. Reaction R08575 (tal), as in step 2 of reaction sequence 3.
(10) From the product of step 8: Sedoheptulose 1,7-bisphosphate <=> Sedoheptulose 7-phosphate. Sedoheptulose 1,7-bisphosphate + H2O <=> Sedoheptulose 7-phosphate + Orthophosphate (R01845, EC 3.1.3.11, 3.1.3.37). Catalysed by fructose-1,6-bisphosphatase II / sedoheptulose-1,7-bisphosphatase: glpX.
(11) Sedoheptulose 7-phosphate + D-Glyceraldehyde 3-phosphate <=> D-Ribose 5-phosphate + D-Xylulose 5-phosphate. Reaction R01641 (tktB), as in step 3 of reaction sequence 3.
(12) D-Ribose 5-phosphate <=> D-Ribulose 5-phosphate. Reaction R01056 (rpiA, rpiB), as in step 5 of reaction sequence 3.
(13) From the product of step 11: D-Xylulose 5-phosphate <=> D-Ribulose 5-phosphate. Reaction R01529 (rpe), as in step 4 of reaction sequence 3.
(14) D-Ribulose 5-phosphate <=> D-Ribulose 1,5-bisphosphate. Reaction R01523. No gene is listed for this step.

Reaction sequence 11 (genes listed for only part of it):
(1) Oxaloacetate + Acetyl-CoA <=> Citrate. Citrate + CoA <=> Acetyl-CoA + H2O + Oxaloacetate (R00351, EC 2.3.3.1). Catalysed by citrate synthase: gltA2 (FIU92_08290).
(2) Citrate <=> cis-Aconitate. Citrate <=> cis-Aconitate + H2O (R01325, EC 4.2.1.3). Catalysed by aconitate hydratase: acnA (FIU92_09730); aconitate hydratase 2 / 2-methylisocitrate dehydratase: acnB (FIU92_00405).
(3) cis-Aconitate <=> Isocitrate. Isocitrate <=> cis-Aconitate + H2O (R01900, EC 4.2.1.3). Catalysed by aconitate hydratase: acnA; aconitate hydratase 2 / 2-methylisocitrate dehydratase: acnB.
(4) Isocitrate <=> Oxalosuccinate. Isocitrate + NADP+ <=> Oxalosuccinate + NADPH + H+ (R01899, EC 1.1.1.42). Catalysed by isocitrate dehydrogenase: icd (FIU92_19090).
(5) Oxalosuccinate <=> 2-Oxoglutarate. Oxalosuccinate <=> 2-Oxoglutarate + CO2 (R00268, EC 1.1.1.42). Catalysed by isocitrate dehydrogenase: icd.
(6) 2-Oxoglutarate <=> L-Glutamate. L-Glutamate + NADP+ + H2O <=> 2-Oxoglutarate + Ammonia + NADPH + H+ (R00248, EC 1.4.1.13, 1.4.1.3). Catalysed by glutamate dehydrogenase (NAD(P)+): gdhA (FIU92_05245); glutamate synthase (NADPH) large chain: gltB (FIU92_16730); glutamate synthase (NADPH) small chain: gltD (FIU92_16720).
(7) L-Glutamate <=> L-threo-3-Methylaspartate. Reaction R00262. No gene is listed for this step.
(8) L-threo-3-Methylaspartate <=> Mesaconate. Reaction R03696. No gene is listed for this step.
(9) Mesaconate <=> 2-Methylfumaryl-CoA. Reaction R10904. No gene is listed for this step.
(10) 2-Methylfumaryl-CoA <=> L-erythro-3-Methylmalyl-CoA. Reaction R05076 (FIU92_01335), as in step 8 of reaction sequence 1.
(11) L-erythro-3-Methylmalyl-CoA <=> Glyoxylate. Reaction R00934 (mcl2, mcl3), as in step 9 of reaction sequence 1.
(12) Glyoxylate + Acetyl-CoA <=> L-Malyl-CoA. Reaction R00473 (mcl2, mcl3), as in step 10 of reaction sequence 1.
(13) L-Malyl-CoA <=> (S)-Malate. Reaction R10612 (mcl1), as in step 11 of reaction sequence 1.
(14) (S)-Malate <=> Oxaloacetate. (S)-Malate + NAD+ <=> Oxaloacetate + NADH + H+ (R00342, EC 1.1.1.37). Catalysed by malate dehydrogenase: mdh1 (FIU92_01305), mdh2 (FIU92_05010).

Reaction sequence 12 (genes listed for only part of it):
(1) beta-D-Glucose 6-phosphate <=> D-Glucono-1,5-lactone 6-phosphate. Reaction R02736 (zwf1, zwf2), as in step 1 of reaction sequence 5. Alternatively: beta-D-Glucose 6-phosphate + NAD+ <=> D-Glucono-1,5-lactone 6-phosphate + NADH + H+ (R10907, EC 1.1.1.363). Catalysed by glucose-6-phosphate 1-dehydrogenase: zwf1, zwf2.
(2) D-Glucono-1,5-lactone 6-phosphate <=> 6-Phospho-D-gluconate. Reaction R02035 (pgl), as in step 2 of reaction sequence 5.
(3) 6-Phospho-D-gluconate <=> D-Ribulose 5-phosphate. Reaction R01528 or R10221. No gene is listed for this step.
(4) D-Ribulose 5-phosphate <=> D-Xylulose 5-phosphate. Reaction R01529 (rpe), as in step 4 of reaction sequence 3.
(5) From the product of step 3: D-Ribulose 5-phosphate <=> D-Ribose 5-phosphate. Reaction R01056 (rpiA, rpiB), as in step 5 of reaction sequence 3.
(6) D-Ribose 5-phosphate + D-Xylulose 5-phosphate <=> Sedoheptulose 7-phosphate + D-Glyceraldehyde 3-phosphate. Reaction R01641 (tktB), as in step 3 of reaction sequence 3.
(7) Sedoheptulose 7-phosphate + D-Glyceraldehyde 3-phosphate <=> D-Erythrose 4-phosphate + D-Fructose 6-phosphate. Reaction R08575 (tal), as in step 2 of reaction sequence 3.
(8) D-Erythrose 4-phosphate + D-Xylulose 5-phosphate <=> D-Fructose 6-phosphate + D-Glyceraldehyde 3-phosphate. Reaction R01067 (tktB), as in step 1 of reaction sequence 3.
(9) D-Fructose 6-phosphate <=> alpha-D-Glucose 6-phosphate. alpha-D-Glucose 6-phosphate <=> D-Fructose 6-phosphate (R13199, EC 5.3.1.9). Catalysed by glucose-6-phosphate isomerase: pgi (FIU92_08375).
(10) alpha-D-Glucose 6-phosphate <=> beta-D-Glucose 6-phosphate (R02739, EC 5.3.1.9). Catalysed by glucose-6-phosphate isomerase: pgi.

Reaction sequence 13 (genes listed for only part of it):
(1) Acetyl-CoA <=> Pyruvate. Reaction R01196 or R10866. No gene is listed for this step.
(2) Pyruvate <=> Phosphoenolpyruvate. Reaction R00206 (ppdK), as in step 2 of reaction sequence 8.
(3) Phosphoenolpyruvate <=> Oxaloacetate. Reaction R00345. No gene is listed for this step.
Alternative to steps 2-3: Pyruvate <=> Oxaloacetate. ATP + Pyruvate + HCO3- <=> ADP + Orthophosphate + Oxaloacetate (R00344, EC 6.4.1.1). Catalysed by pyruvate carboxylase: cfiB (FIU92_11485).
(4) Oxaloacetate <=> (S)-Malate. Reaction R00342 (mdh1, mdh2), as in step 14 of reaction sequence 11.
(5) (S)-Malate <=> Fumarate. Reaction R01082 (fumC), as in step 12 of reaction sequence 9.
(6) Fumarate <=> Succinate. Reaction R02164 (sdhA, sdhB, sdhC, FIU92_01350), as in step 11 of reaction sequence 9.
(7) Succinate <=> Succinyl-CoA. ATP + Succinate + CoA <=> ADP + Orthophosphate + Succinyl-CoA (R00405, EC 6.2.1.5). Catalysed by succinyl-CoA synthetase alpha subunit: sucD1 (FIU92_01290); succinyl-CoA synthetase beta subunit: sucC1 (FIU92_01300).
(8) Succinyl-CoA <=> 2-Oxoglutarate. Reaction R01197. No gene is listed for this step.
(9) 2-Oxoglutarate <=> Isocitrate. Isocitrate + NADP+ <=> 2-Oxoglutarate + CO2 + NADPH + H+ (R00267, EC 1.1.1.42). Catalysed by isocitrate dehydrogenase: icd.
(10) Isocitrate <=> cis-Aconitate. Reaction R01900 (acnA, acnB), as in step 3 of reaction sequence 11.
(11) cis-Aconitate <=> Citrate. Reaction R01325 (acnA, acnB), as in step 2 of reaction sequence 11.
(12) Citrate <=> (3S)-Citryl-CoA. Reaction R01322. No gene is listed for this step.
(13) (3S)-Citryl-CoA <=> Oxaloacetate + Acetyl-CoA. Reaction R00354. No gene is listed for this step.

Reaction sequence 14:
(1) Phenylacetic acid <=> Phenylacetyl-CoA. ATP + Phenylacetic acid + CoA <=> AMP + Diphosphate + Phenylacetyl-CoA (R02539, EC 6.2.1.30). Catalysed by phenylacetate-CoA ligase: paaK (FIU92_20785).
(2) Phenylacetyl-CoA <=> 2-(1,2-Epoxy-1,2-dihydrophenyl)acetyl-CoA. Phenylacetyl-CoA + Oxygen + NADPH + H+ <=> 2-(1,2-Epoxy-1,2-dihydrophenyl)acetyl-CoA + H2O + NADP+ (R09838, EC 1.14.13.149). Catalysed by ring-1,2-phenylacetyl-CoA epoxidase subunit PaaA: paaA1 (FIU92_18320), paaA2 (FIU92_18345); ring-1,2-phenylacetyl-CoA epoxidase subunit PaaB: paaB (FIU92_18325); ring-1,2-phenylacetyl-CoA epoxidase subunit PaaC: paaC (FIU92_18330); ring-1,2-phenylacetyl-CoA epoxidase subunit PaaD: paaD (FIU92_18335); ring-1,2-phenylacetyl-CoA epoxidase subunit PaaE: paaE1 (FIU92_18340), paaE2 (FIU92_20040).
(3) 2-(1,2-Epoxy-1,2-dihydrophenyl)acetyl-CoA <=> 2-Oxepin-2(3H)-ylideneacetyl-CoA (R09837, EC 5.3.3.18). Catalysed by 2-(1,2-epoxy-1,2-dihydrophenyl)acetyl-CoA isomerase: paaG1 (FIU92_07095), paaG2 (FIU92_20775).
(4) 2-Oxepin-2(3H)-ylideneacetyl-CoA <=> 3-Oxo-5,6-dehydrosuberyl-CoA semialdehyde. 2-Oxepin-2(3H)-ylideneacetyl-CoA + H2O <=> 3-Oxo-5,6-dehydrosuberyl-CoA semialdehyde (R09836, EC 3.3.2.12). Catalysed by oxepin-CoA hydrolase / 3-oxo-5,6-dehydrosuberyl-CoA semialdehyde dehydrogenase: paaZ (FIU92_20745).
(5) 3-Oxo-5,6-dehydrosuberyl-CoA semialdehyde <=> 3-Oxo-5,6-dehydrosuberyl-CoA. 3-Oxo-5,6-dehydrosuberyl-CoA semialdehyde + NADP+ + H2O <=> 3-Oxo-5,6-dehydrosuberyl-CoA + NADPH + H+ (R09820, EC 1.2.1.91). Catalysed by oxepin-CoA hydrolase / 3-oxo-5,6-dehydrosuberyl-CoA semialdehyde dehydrogenase: paaZ.
(6) 3-Oxo-5,6-dehydrosuberyl-CoA <=> 5-Carboxy-2-pentenoyl-CoA. 3-Oxo-5,6-dehydrosuberyl-CoA + CoA <=> 5-Carboxy-2-pentenoyl-CoA + Acetyl-CoA (R09839, EC 2.3.1.223). Catalysed by 2-(1,2-epoxy-1,2-dihydrophenyl)acetyl-CoA isomerase: paaG1, paaG2.
(7) 5-Carboxy-2-pentenoyl-CoA <=> (3S)-3-Hydroxyadipyl-CoA. 5-Carboxy-2-pentenoyl-CoA + H2O <=> (3S)-3-Hydroxyadipyl-CoA (R06942, EC 4.2.1.17). Catalysed by 3-hydroxyacyl-CoA dehydrogenase / enoyl-CoA hydratase / 3-hydroxybutyryl-CoA epimerase: fadJ.
(8) (3S)-3-Hydroxyadipyl-CoA <=> 3-Oxoadipyl-CoA. (3S)-3-Hydroxyadipyl-CoA + NAD+ <=> 3-Oxoadipyl-CoA + NADH + H+ (R06941, EC 1.1.1.157, 1.1.1.35). Catalysed by 3-hydroxybutyryl-CoA dehydrogenase: mmgB (FIU92_02845); 3-hydroxyacyl-CoA dehydrogenase / enoyl-CoA hydratase / 3-hydroxybutyryl-CoA epimerase: fadJ.
(9) 3-Oxoadipyl-CoA <=> Succinyl-CoA. Succinyl-CoA + Acetyl-CoA <=> CoA + 3-Oxoadipyl-CoA (R00829, EC 2.3.1.174). Catalysed by 3-oxoadipyl-CoA thiolase: paaJ (FIU92_18315), pcaF (FIU92_22350).

Reaction sequence 15:
(1) Glycine <=> L-Serine. 5,10-Methylenetetrahydrofolate + Glycine + H2O <=> Tetrahydrofolate + L-Serine (R00945, EC 2.1.2.1). Catalysed by glycine hydroxymethyltransferase: glyA1 (FIU92_04480), glyA2 (FIU92_18105), glyA3 (FIU92_19820), glyA4 (FIU92_19870).
(2) L-Serine <=> Hydroxypyruvate. L-Serine + Glyoxylate <=> Hydroxypyruvate + Glycine (R00588, EC 2.6.1.45). Catalysed by alanine-glyoxylate transaminase / serine-glyoxylate transaminase / serine-pyruvate transaminase: FIU92_03845, FIU92_20540.
(3) Hydroxypyruvate <=> D-Glycerate. D-Glycerate + NAD+ <=> Hydroxypyruvate + NADH + H+ (R01388, EC 1.1.1.26, 1.1.1.81). Catalysed by glyoxylate reductase: FIU92_12185; glyoxylate/hydroxypyruvate reductase: ghrA1 (FIU92_01590), ghrA2 (FIU92_03355).

The pathway described above: Microbial metabolism in diverse environments - Ruegeria sp. THAF33
KEGG pathway rut01120
Class: Pathway map
